One subsystem of Lactobacillus helveticus CIRM-BIA 103 (Tjmoutinho/Lactobacillus), a genome-scale metabolic model of Lactobacillus helveticus: 3 reactions and 1 gene.
The model file names no subsystems; reactions are grouped by the subsystem or pathway that their identifiers have in BiGG, VMH, KEGG or MetaCyc, so a group may be only a fragment of its pathway.

1. 4-hydroxy-5-phenyltetrahydro-1,3-oxazin-2-one:NAD+ oxidoreductase, EC 1.1.1.1
   NAD + 4-Hydroxy-5-phenyltetrahydro-1,3-oxazin-2-one ⇌ NADH + H+ + 5-Phenyl-1,3-oxazinane-2,4-dione  (cytosol)
   Genes: 1226332_._3_._peg_._1232

2. alcophosphamide:NAD+ oxidoreductase, EC 1.1.1.1
   NADH + H+ + Aldophosphamide ⇌ NAD + Alcophosphamide  (cytosol)
   Genes: 1226332_._3_._peg_._1232

3. 2-phenyl-1,3-propanediol monocarbamate:NAD+ oxidoreductase, EC 1.1.1.1
   NAD + 2-Phenyl-1,3-propanediol monocarbamate ⇌ NADH + H+ + 3-Carbamoyl-2-phenylpropionaldehyde  (cytosol)
   Genes: 1226332_._3_._peg_._1232

Subsystem: Drug metabolism - cytochrome P450